Sesquiterpenoid and triterpenoid biosynthesis in an organism or community that the file does not name
Subsystem of model_r8 (LabFisUFV/lista-GEM), a genome-scale metabolic model of an organism or community that the file does not name. It holds 3 reactions and 2 genes.
The model file names no subsystems; reactions are grouped by the subsystem or pathway that their identifiers have in BiGG, VMH, KEGG or MetaCyc, so a group may be only a fragment of its pathway.

- H+ + NADH + oxygen + squalene -> (S)-2,3-epoxysqualene + H2O + NAD in the endoplasmic reticulum. squalene epoxidase (NAD) (EC 1.14.14.17), encoded by ODQ70861.1. Included by getModelFromHomology
- H+ + NADPH + oxygen + squalene -> (S)-2,3-epoxysqualene + H2O + NADP(+) in the endoplasmic reticulum. squalene epoxidase (NADP) (EC 1.14.14.17), encoded by ODQ70861.1. Included by getModelFromHomology
- 2 farnesyl diphosphate + H+ + NADPH -> 2 diphosphate + NADP(+) + squalene in the cytoplasm. squalene synthase (EC 2.5.1.21), encoded by ODQ75776.1. Included by getModelFromHomology